AGORA2 Clostridium perfringens SM101: CoA synthesis
Organism: Clostridium perfringens SM101
9 reactions and 8 genes.

- apoprotein + Coenzyme A => acyl carrier protein + proton + adenosine 3,5-bismonophosphate(4-) in the cytosol. acyl-carrier protein synthase (EC 2.7.8.7), encoded by CPR_RS01500.
- 2-Dehydropantoate + proton + Nicotinamide adenine dinucleotide phosphate - reduced => Nicotinamide adenine dinucleotide phosphate + (R)-Pantoate in the cytosol. 2-dehydropantoate 2-reductase (EC 1.1.1.169), encoded by 289380.15.744.peg.
- ATP + (R)-Pantothenate => D-4-Phosphopantothenate + ADP + proton in the cytosol. Pantothenate Kinase (EC 2.7.1.33), encoded by 289380.15.2397_9.peg.
- D-4-Phosphopantothenate + ATP + L-cysteine => N-((R)-4-Phosphopantothenoyl)-L-cysteine + AMP + proton + Diphosphate in the cytosol. Phosphopantothenate-Cysteine Ligase (EC 6.3.2.-, 6.3.2.5), encoded by CPR_RS08585.
- N-((R)-4-Phosphopantothenoyl)-L-cysteine + proton => Carbon dioxide + Pantetheine 4-phosphate in the cytosol. Phosphopantothenoylcysteine Decarboxylase (EC 4.1.1.36), encoded by 289380.15.1696.peg.
- ATP + proton + Pantetheine 4-phosphate => Dephospho-CoA + Diphosphate in the cytosol. Phosphopantetheine Adenylyltransferase (Ec 2.7.7.3), encoded by 289380.15.1343_16.peg or 289380.15.1679_15.peg.
- ATP + Dephospho-CoA => ADP + Coenzyme A + proton in the cytosol. Dephospho Coenzyme A Kinase (EC 2.7.1.24), encoded by 289380.15.1936_12.peg.
- ATP + pantetheine <=> ADP + proton + Pantetheine 4-phosphate in the cytosol. ATP:Pantothenate 4-Phosphotransferase (EC 2.7.1.33), encoded by 289380.15.2397_9.peg.
- D-4-Phosphopantothenate + CTP + L-cysteine => N-((R)-4-Phosphopantothenoyl)-L-cysteine + CMP + proton + Diphosphate in the cytosol. (R)-4-Phosphopantothenate:L-Cysteine Ligase Ec:6.3.2.5, encoded by 289380.15.1696.peg.

Genes: CPR_RS01500, 289380.15.1936_12.peg, 289380.15.744.peg, 289380.15.2397_9.peg, 289380.15.1696.peg, CPR_RS08585, 289380.15.1343_16.peg, 289380.15.1679_15.peg